One subsystem of AGORA2 Helicobacter pylori P12, a genome-scale metabolic model of Helicobacter pylori P12, version 2.01: 8 reactions and 14 genes.
Reactions are grouped by the subsystem they have in other AGORA2 strains.

- Acetyl-CoA + Carboxybiotin-carboxyl-carrier protein -> Holocarboxylase (biotin covalent bound to Lys residue of apoC) + Malonyl-CoA in the cytoplasm. Acetyl-CoA:carbon-dioxide ligase (ADP-forming) (EC 6.4.1.2), encoded by HPP12_RS04810 and HPP12_RS02900.
- Acyl coenzyme A + H2O <-> R total + CoA + 2 H+ in the cytoplasm. Acyl-CoA hydrolase, encoded by HPP12_RS04515.
- (R)-Acetoin <-> (S)-Acetoin in the cytoplasm. (R)-Acetoin racemase, encoded by WP_000861438.1 or HPP12_RS07810.
- NAD+ + (S)-2-Hydroxyglutarate <-> 2-Oxoglutarate + H+ + NADH in the cytoplasm. (S)-alpha-hydroxyglutarate dehydrogenase, encoded by HPP12_RS00520 or WP_000285079.1.
- D-Glyceraldehyde + H+ + NADH <-> Glycerol + NAD+ in the cytoplasm. alcohol dehydrogenase (glycerol) (EC 1.1.1.1), encoded by HPP12_RS05440.
- H2O + (R)-S-lactoylglutathionate(1-) -> Reduced glutathione + H+ + D-lactate in the cytoplasm. Hydroxyacylglutathione Hydrolase (EC 3.1.2.6), encoded by HPP12_RS04160.
- Acetyl-CoA + CO2 + Reduced ferredoxin <-> CoA + Oxidized ferredoxin + H+ + Pyruvate in the cytoplasm. Pyruvate-flavodoxin oxidoreductase (EC 1.2.7.-) (EC 1.2.7.1), encoded by HPP12_RS05460 or HPP12_RS05475 or HPP12_RS05470 or HPP12_RS05465.
- 2-Oxobutanoate + H+ + Pyruvate -> (S)-2-Aceto-2-hydroxybutanoate + CO2 in the cytoplasm. 2-aceto-2-hydroxybutanoate synthase (EC 2.2.1.6), encoded by WP_000751301.1.

Subsystem: Pyruvate metabolism